Purine Degradation (SMP0464387)

Organism: Campylobacter jejuni subsp. jejuni 81116
Category: Metabolite Pathway / Metabolic
Propagated by homology from SMP0001901

Description:
Pseudouridine is phosphorylated by interacting with atp and a psuK resulting in the release of an ADP, a hydrogen ion and a pseudouridine 5'-phosphate. The latter compound then reacts with water through a pseudouridine 5'-phosphate glycosidase resulting in the release of a uracil and D-ribofuranose 5-phosphate